Anaplerotic Reactions in an organism or community that the file does not name
Subsystem of target_model_Cluster24_t1pks (kaist-sbml/gem), a genome-scale metabolic model of an organism or community that the file does not name. It holds 7 reactions and 9 genes.

1. Isocitrate lyase, EC 4.1.3.1
   Isocitrate → Succinate + Glyoxylate  (cytoplasm)
   Genes: XNR_RS15675

2. malate synthase, EC 2.3.3.9
   H2O + Glyoxylate + Acetyl-CoA → CoA + L-Malate + H+  (cytoplasm)
   Genes: XNR_RS02815 or XNR_RS15680 or XNR_RS00700

3. malic enzyme (NAD), EC 1.1.1.38, 1.1.1.39
   L-Malate + NAD+ → Pyruvate + CO2 + NADH  (cytoplasm)
   Genes: XNR_RS09145 or XNR_RS07635

4. malic enzyme (NADP), EC 1.1.1.40
   NADP+ + L-Malate → Pyruvate + CO2 + NADPH  (cytoplasm)
   Genes: XNR_RS09145 or XNR_RS07635

5. inorganic diphosphatase, EC 3.6.1.1
   Diphosphate + H2O → H+ + 2 Phosphate  (cytoplasm)
   Genes: XNR_RS16990

6. phosphoenolpyruvate carboxykinase (GTP)
   GTP + Oxaloacetate → Phosphoenolpyruvate + GDP + CO2  (cytoplasm)
   Genes: XNR_RS20105

7. phosphoenolpyruvate carboxylase, EC 4.1.1.31
   H2O + Phosphoenolpyruvate + CO2 → Oxaloacetate + Phosphate + H+  (cytoplasm)
   Genes: XNR_RS10265